One subsystem of AGORA2 Escherichia coli KTE185, a genome-scale metabolic model of Escherichia coli KTE185, version 2.01: 1138 reactions (part 2 of 5).

214. Glucuronate transport in via proton symport AM1c-glucuronide (cyclosporine), periplasmatic
   AM1c-glucuronide (cyclosporine) [periplasm] + proton [periplasm] → AM1c-glucuronide (cyclosporine) [cytosol] + proton [cytosol]

215. N-(4-Hydroxyphenyl)Propanamide Glucuronide (AM5 Glucuronide) diffusion extracellular to periplasm
   N-(4-Hydroxyphenyl)Propanamide Glucuronide (AM5 Glucuronide) [extracellular space] ⇌ N-(4-Hydroxyphenyl)Propanamide Glucuronide (AM5 Glucuronide) [periplasm]

216. Glucuronate transport in via proton symport N-(4-Hydroxyphenyl)Propanamide Glucuronide (AM5 Glucuronide), periplasmatic
   N-(4-Hydroxyphenyl)Propanamide Glucuronide (AM5 Glucuronide) [periplasm] + proton [periplasm] → N-(4-Hydroxyphenyl)Propanamide Glucuronide (AM5 Glucuronide) [cytosol] + proton [cytosol]

217. beta-glucuronidase reaction product export N-(4-Hydroxyphenyl)Propanamide (AM5), periplasmatic
   N-(4-Hydroxyphenyl)Propanamide (AM5) [cytosol] → N-(4-Hydroxyphenyl)Propanamide (AM5) [periplasm]

218. N-(4-Hydroxyphenyl)Propanamide (AM5) diffusion extracellular to periplasm
   N-(4-Hydroxyphenyl)Propanamide (AM5) [extracellular space] ⇌ N-(4-Hydroxyphenyl)Propanamide (AM5) [periplasm]

219. Desmethylnoralfentanil Glucuronide (AM6 Glucuronide) diffusion extracellular to periplasm
   Desmethylnoralfentanil Glucuronide (AM6 Glucuronide) [extracellular space] ⇌ Desmethylnoralfentanil Glucuronide (AM6 Glucuronide) [periplasm]

220. Glucuronate transport in via proton symport Desmethylnoralfentanil Glucuronide (AM6 Glucuronide), periplasmatic
   Desmethylnoralfentanil Glucuronide (AM6 Glucuronide) [periplasm] + proton [periplasm] → Desmethylnoralfentanil Glucuronide (AM6 Glucuronide) [cytosol] + proton [cytosol]

221. beta-glucuronidase reaction product export Desmethylnoralfentanil (AM6), periplasmatic
   Desmethylnoralfentanil (AM6) [cytosol] → Desmethylnoralfentanil (AM6) [periplasm]

222. Desmethylnoralfentanil (AM6) diffusion extracellular to periplasm
   Desmethylnoralfentanil (AM6) [extracellular space] ⇌ Desmethylnoralfentanil (AM6) [periplasm]

223. Carboxylamiodarone Glucuronide (M19) diffusion extracellular to periplasm
   Carboxylamiodarone Glucuronide (M19) [extracellular space] ⇌ Carboxylamiodarone Glucuronide (M19) [periplasm]

224. Glucuronate transport in via proton symport Carboxylamiodarone Glucuronide (M19), periplasmatic
   Carboxylamiodarone Glucuronide (M19) [periplasm] + proton [periplasm] → Carboxylamiodarone Glucuronide (M19) [cytosol] + proton [cytosol]

225. beta-glucuronidase reaction product export Carboxylamiodarone (M12), periplasmatic
   Carboxylamiodarone (M12) [cytosol] → Carboxylamiodarone (M12) [periplasm]

226. Carboxylamiodarone (M12) diffusion extracellular to periplasm
   Carboxylamiodarone (M12) [extracellular space] ⇌ Carboxylamiodarone (M12) [periplasm]

227. Amiodarone Glucuronide (M16) diffusion extracellular to periplasm
   Amiodarone Glucuronide (M16) [extracellular space] ⇌ Amiodarone Glucuronide (M16) [periplasm]

228. Glucuronate transport in via proton symport Amiodarone Glucuronide (M16), periplasmatic
   Amiodarone Glucuronide (M16) [periplasm] + proton [periplasm] → Amiodarone Glucuronide (M16) [cytosol] + proton [cytosol]

229. beta-glucuronidase reaction product export Amiodarone, periplasmatic
   Amiodarone [cytosol] → Amiodarone [periplasm]

230. Amiodarone diffusion extracellular to periplasm
   Amiodarone [extracellular space] ⇌ Amiodarone [periplasm]

231. Amantadine M6 Glucuronide diffusion extracellular to periplasm
   Amantadine M6 Glucuronide [extracellular space] ⇌ Amantadine M6 Glucuronide [periplasm]

232. Glucuronate transport in via proton symport Amantadine M6 Glucuronide, periplasmatic
   Amantadine M6 Glucuronide [periplasm] + proton [periplasm] → Amantadine M6 Glucuronide [cytosol] + proton [cytosol]

233. beta-glucuronidase reaction product export Oxidation Product Of M3 M6, periplasmatic
   Oxidation Product Of M3 M6 [cytosol] → Oxidation Product Of M3 M6 [periplasm]

234. Oxidation Product Of M3 M6 diffusion extracellular to periplasm
   Oxidation Product Of M3 M6 [extracellular space] ⇌ Oxidation Product Of M3 M6 [periplasm]

235. 4-Aminobenzoylglycine Glucuronide diffusion extracellular to periplasm
   4-Aminobenzoylglycine Glucuronide [extracellular space] ⇌ 4-Aminobenzoylglycine Glucuronide [periplasm]

236. Glucuronate transport in via proton symport 4-Aminobenzoylglycine Glucuronide, periplasmatic
   4-Aminobenzoylglycine Glucuronide [periplasm] + proton [periplasm] → 4-Aminobenzoylglycine Glucuronide [cytosol] + proton [cytosol]

237. beta-glucuronidase reaction product export 4-Aminobenzoylglycine, periplasmatic
   4-Aminobenzoylglycine [cytosol] → 4-Aminobenzoylglycine [periplasm]

238. 4-Aminobenzoylglycine diffusion extracellular to periplasm
   4-Aminobenzoylglycine [extracellular space] ⇌ 4-Aminobenzoylglycine [periplasm]

239. L-arabinose diffusion extracellular to periplasm
   L-arabinose [extracellular space] ⇌ L-arabinose [periplasm]

240. L-arabinose transport via ABC system, periplasmatic, EC 3.6.3.17
   L-arabinose [periplasm] + ATP [cytosol] + Water [cytosol] → ADP [cytosol] + L-arabinose [cytosol] + proton [cytosol] + hydrogenphosphate [cytosol]

241. Arbutin diffusion extracellular to periplasm
   Arbutin [extracellular space] ⇌ Arbutin [periplasm]

242. arbutin transport via PEP:Pyr PTS, periplasmatic
   Arbutin [periplasm] + Phosphoenolpyruvate [cytosol] → Arbutin 6-phosphate [cytosol] + Pyruvate [cytosol]

243. L-arginine diffusion extracellular to periplasm
   L-arginine [extracellular space] ⇌ L-arginine [periplasm]

244. Y+Lat2 Utilized Transport, periplasmatic
   L-arginine [periplasm] + Ornithine [cytosol] ⇌ L-arginine [cytosol] + Ornithine [periplasm]

245. ornithine transport via ABC system, periplasmatic, EC 3.6.3.21
   ATP [cytosol] + Water [cytosol] + Ornithine [periplasm] → ADP [cytosol] + proton [cytosol] + Ornithine [cytosol] + hydrogenphosphate [cytosol]

246. putrescine/ornithine antiporter, periplasmatic
   Ornithine [cytosol] + Putrescine [periplasm] ⇌ Ornithine [periplasm] + Putrescine [cytosol]

247. Ornithine diffusion extracellular to periplasm
   Ornithine [extracellular space] ⇌ Ornithine [periplasm]

248. putrescine excretion (cytosol to extracellular), periplasmatic
   Putrescine [cytosol] → Putrescine [periplasm]

249. Putrescine-ABC transport, periplasmatic, EC 3.6.3.31
   ATP [cytosol] + Water [cytosol] + Putrescine [periplasm] → ADP [cytosol] + proton [cytosol] + hydrogenphosphate [cytosol] + Putrescine [cytosol]

250. putrescine transport in via proton symport, periplasmatic
   proton [periplasm] + Putrescine [periplasm] → proton [cytosol] + Putrescine [cytosol]

251. Putrescine diffusion extracellular to periplasm
   Putrescine [extracellular space] ⇌ Putrescine [periplasm]

252. L-asparagine diffusion extracellular to periplasm
   L-asparagine [extracellular space] ⇌ L-asparagine [periplasm]

253. L-asparagine reversible transport via proton symport, periplasmatic
   L-asparagine [periplasm] + proton [periplasm] ⇌ L-asparagine [cytosol] + proton [cytosol]

254. L-aspartate diffusion extracellular to periplasm
   L-aspartate [extracellular space] ⇌ L-aspartate [periplasm]

255. L-aspartate transport via ABC system, periplasmatic, EC 3.6.3.21
   L-aspartate [periplasm] + ATP [cytosol] + Water [cytosol] → ADP [cytosol] + L-aspartate [cytosol] + proton [cytosol] + hydrogenphosphate [cytosol]

256. Aspartate transport via proton symport (2 H) irreversible, periplasmatic
   L-aspartate [periplasm] + 2 proton [periplasm] → L-aspartate [cytosol] + 2 proton [cytosol]

257. L-asparate transport via proton symport (3 H), periplasmatic
   L-aspartate [periplasm] + 3 proton [periplasm] → L-aspartate [cytosol] + 3 proton [cytosol]

258. beta-glucuronidase reaction product export atorvastatin-acid, periplasmatic
   atorvastatin-acid [cytosol] → atorvastatin-acid [periplasm]

259. atorvastatin-acid diffusion extracellular to periplasm
   atorvastatin-acid [extracellular space] ⇌ atorvastatin-acid [periplasm]

260. atorvastatin-acyl-glucuronide / G2 diffusion extracellular to periplasm
   atorvastatin-acyl-glucuronide / G2 [extracellular space] ⇌ atorvastatin-acyl-glucuronide / G2 [periplasm]

261. Glucuronate transport in via proton symport atorvastatin-acyl-glucuronide / G2, periplasmatic
   atorvastatin-acyl-glucuronide / G2 [periplasm] + proton [periplasm] → atorvastatin-acyl-glucuronide / G2 [cytosol] + proton [cytosol]

262. atorvastatin-ether-glucuronide -G1 diffusion extracellular to periplasm
   atorvastatin-ether-glucuronide -G1 [extracellular space] ⇌ atorvastatin-ether-glucuronide -G1 [periplasm]

263. Glucuronate transport in via proton symport atorvastatin-ether-glucuronide -G1, periplasmatic
   atorvastatin-ether-glucuronide -G1 [periplasm] + proton [periplasm] → atorvastatin-ether-glucuronide -G1 [cytosol] + proton [cytosol]

264. atorvastatin-lactone-ether-glucuronide / G3 diffusion extracellular to periplasm
   atorvastatin-lactone-ether-glucuronide / G3 [extracellular space] ⇌ atorvastatin-lactone-ether-glucuronide / G3 [periplasm]

265. Glucuronate transport in via proton symport atorvastatin-lactone-ether-glucuronide / G3, periplasmatic
   atorvastatin-lactone-ether-glucuronide / G3 [periplasm] + proton [periplasm] → atorvastatin-lactone-ether-glucuronide / G3 [cytosol] + proton [cytosol]

266. beta-glucuronidase reaction product export atorvastatin-lactone, periplasmatic
   atorvastatin-lactone [cytosol] → atorvastatin-lactone [periplasm]

267. atorvastatin-lactone diffusion extracellular to periplasm
   atorvastatin-lactone [extracellular space] ⇌ atorvastatin-lactone [periplasm]

268. Bis-(P-Hydroxy-Phenyl)-Pyridyl-2-Methane Glucuronide diffusion extracellular to periplasm
   Bis-(P-Hydroxy-Phenyl)-Pyridyl-2-Methane Glucuronide [extracellular space] ⇌ Bis-(P-Hydroxy-Phenyl)-Pyridyl-2-Methane Glucuronide [periplasm]

269. Glucuronate transport in via proton symport Bis-(P-Hydroxy-Phenyl)-Pyridyl-2-Methane Glucuronide, periplasmatic
   Bis-(P-Hydroxy-Phenyl)-Pyridyl-2-Methane Glucuronide [periplasm] + proton [periplasm] → Bis-(P-Hydroxy-Phenyl)-Pyridyl-2-Methane Glucuronide [cytosol] + proton [cytosol]

270. beta-glucuronidase reaction product export (Bis-(P-Hydroxyphenyl)-Pyridyl-2-Methane, periplasmatic
   (Bis-(P-Hydroxyphenyl)-Pyridyl-2-Methane [cytosol] → (Bis-(P-Hydroxyphenyl)-Pyridyl-2-Methane [periplasm]

271. (Bis-(P-Hydroxyphenyl)-Pyridyl-2-Methane diffusion extracellular to periplasm
   (Bis-(P-Hydroxyphenyl)-Pyridyl-2-Methane [extracellular space] ⇌ (Bis-(P-Hydroxyphenyl)-Pyridyl-2-Methane [periplasm]

272. beta-glucuronidase reaction product export BILR 355, periplasmatic
   BILR 355 [cytosol] → BILR 355 [periplasm]

273. BILR 355 diffusion extracellular to periplasm
   BILR 355 [extracellular space] ⇌ BILR 355 [periplasm]

274. BILR M10 diffusion extracellular to periplasm
   BILR M10 [extracellular space] ⇌ BILR M10 [periplasm]

275. Glucuronate transport in via proton symport BILR M10, periplasmatic
   BILR M10 [periplasm] + proton [periplasm] → BILR M10 [cytosol] + proton [cytosol]

276. BILR M12 diffusion extracellular to periplasm
   BILR M12 [extracellular space] ⇌ BILR M12 [periplasm]

277. Glucuronate transport in via proton symport BILR M12, periplasmatic
   BILR M12 [periplasm] + proton [periplasm] → BILR M12 [cytosol] + proton [cytosol]

278. beta-glucuronidase reaction product export BILR M14, periplasmatic
   BILR M14 [cytosol] → BILR M14 [periplasm]

279. BILR M14 diffusion extracellular to periplasm
   BILR M14 [extracellular space] ⇌ BILR M14 [periplasm]

280. BILR M15 diffusion extracellular to periplasm
   BILR M15 [extracellular space] ⇌ BILR M15 [periplasm]

281. Glucuronate transport in via proton symport BILR M15, periplasmatic
   BILR M15 [periplasm] + proton [periplasm] → BILR M15 [cytosol] + proton [cytosol]

282. BILR M16 diffusion extracellular to periplasm
   BILR M16 [extracellular space] ⇌ BILR M16 [periplasm]

283. Glucuronate transport in via proton symport BILR M16, periplasmatic
   BILR M16 [periplasm] + proton [periplasm] → BILR M16 [cytosol] + proton [cytosol]

284. beta-glucuronidase reaction product export BILR M7, periplasmatic
   BILR M7 [cytosol] → BILR M7 [periplasm]

285. BILR M7 diffusion extracellular to periplasm
   BILR M7 [extracellular space] ⇌ BILR M7 [periplasm]

286. Bosentan Glucuronide diffusion extracellular to periplasm
   Bosentan Glucuronide [extracellular space] ⇌ Bosentan Glucuronide [periplasm]

287. Glucuronate transport in via proton symport Bosentan Glucuronide, periplasmatic
   Bosentan Glucuronide [periplasm] + proton [periplasm] → Bosentan Glucuronide [cytosol] + proton [cytosol]

288. beta-glucuronidase reaction product export Bosentan, periplasmatic
   Bosentan [cytosol] → Bosentan [periplasm]

289. Bosentan diffusion extracellular to periplasm
   Bosentan [extracellular space] ⇌ Bosentan [periplasm]

290. Biotin diffusion extracellular to periplasm
   Biotin [extracellular space] ⇌ Biotin [periplasm]

291. Biotin uptake via permease (reversible), periplasmatic
   Biotin [periplasm] ⇌ Biotin [cytosol]

292. butanesulfonate diffusion extracellular to periplasm
   butanesulfonate [extracellular space] ⇌ butanesulfonate [periplasm]

293. butanesulfonate transport via ABC system, periplasmatic
   ATP [cytosol] + butanesulfonate [periplasm] + Water [cytosol] → ADP [cytosol] + butanesulfonate [cytosol] + proton [cytosol] + hydrogenphosphate [cytosol]

294. butyrate diffusion extracellular to periplasm
   Butyrate [extracellular space] ⇌ Butyrate [periplasm]

295. Butyrate Transport via Proton Symport, Reversible, periplasmatic
   Butyrate [periplasm] + proton [periplasm] ⇌ Butyrate [cytosol] + proton [cytosol]

296. Benzamide transport via proton symport, periplasm
   Benzamide [periplasm] + proton [periplasm] ⇌ Benzamide [cytosol] + proton [cytosol]

297. Benzoic Acid Glucuronide diffusion extracellular to periplasm
   Benzoic Acid Glucuronide [extracellular space] ⇌ Benzoic Acid Glucuronide [periplasm]

298. Glucuronate transport in via proton symport Benzoic Acid Glucuronide, periplasmatic
   Benzoic Acid Glucuronide [periplasm] + proton [periplasm] → Benzoic Acid Glucuronide [cytosol] + proton [cytosol]

299. beta-glucuronidase reaction product export Benzoate, periplasmatic
   benzoate [cytosol] → benzoate [periplasm]

300. benzoate diffusion extracellular to periplasm
   benzoate [extracellular space] ⇌ benzoate [periplasm]

301. chenodeoxycholate diffusion extracellular to periplasm
   chenodeoxycholate [extracellular space] ⇌ chenodeoxycholate [periplasm]

302. Bile acid transport, chenodeoxycholate, periplasmatic
   chenodeoxycholate [periplasm] + proton [periplasm] ⇌ chenodeoxycholate [cytosol] + proton [cytosol]

303. calcium(2+) diffusion extracellular to periplasm, EC 3.6.3.8
   calcium(2+) [extracellular space] ⇌ calcium(2+) [periplasm]

304. Calcium transport via proton antiport, irreversible, periplasmatic
   calcium(2+) [periplasm] + proton [cytosol] → calcium(2+) [cytosol] + proton [periplasm]

305. S-carboxy ibuprofen glucuronide diffusion extracellular to periplasm
   S-carboxy ibuprofen glucuronide [extracellular space] ⇌ S-carboxy ibuprofen glucuronide [periplasm]

306. Glucuronate transport in via proton symport (in),S-carboxy ibuprofen glucuronide, periplasmatic
   S-carboxy ibuprofen glucuronide [periplasm] + proton [periplasm] → S-carboxy ibuprofen glucuronide [cytosol] + proton [cytosol]

307. beta-glucuronidase reaction product export,S-carboxy ibuprofen, periplasmatic
   S-carboxy ibuprofen [cytosol] → S-carboxy ibuprofen [periplasm]

308. S-carboxy ibuprofen diffusion extracellular to periplasm
   S-carboxy ibuprofen [extracellular space] ⇌ S-carboxy ibuprofen [periplasm]

309. Cob(I)alamin diffusion extracellular to periplasm
   Cob(I)alamin [extracellular space] ⇌ Cob(I)alamin [periplasm]

310. Cob(1)alamin transport via ABC system, periplasmatic, EC 3.6.3.33
   ATP [cytosol] + Cob(I)alamin [periplasm] + Water [cytosol] → ADP [cytosol] + Cob(I)alamin [cytosol] + proton [cytosol] + hydrogenphosphate [cytosol]

311. Cobalamin secretion, periplasmatic
   Cob(I)alamin [cytosol] → Cob(I)alamin [periplasm]

312. Cob(II)alamin diffusion extracellular to periplasm
   Cob(II)alamin [extracellular space] ⇌ Cob(II)alamin [periplasm]

313. Cob(II)alamin transport via ABC system, periplasmatic
   ATP [cytosol] + Cob(II)alamin [periplasm] + Water [cytosol] → ADP [cytosol] + Cob(II)alamin [cytosol] + proton [cytosol] + hydrogenphosphate [cytosol]

314. Carbamazepine Glucuronide diffusion extracellular to periplasm
   Carbamazepine Glucuronide [extracellular space] ⇌ Carbamazepine Glucuronide [periplasm]

315. Glucuronate transport in via proton symport Carbamazepine Glucuronide, periplasmatic
   Carbamazepine Glucuronide [periplasm] + proton [periplasm] → Carbamazepine Glucuronide [cytosol] + proton [cytosol]

316. beta-glucuronidase reaction product export Carbamazepine, periplasmatic
   Carbamazepine [cytosol] → Carbamazepine [periplasm]

317. Carbamazepine diffusion extracellular to periplasm
   Carbamazepine [extracellular space] ⇌ Carbamazepine [periplasm]

318. cadmium transport out via ABC system, periplasmatic
   ATP [cytosol] + Cadmium [cytosol] + Water [cytosol] → ADP [cytosol] + Cadmium [periplasm] + proton [cytosol] + hydrogenphosphate [cytosol]

319. Cadmium diffusion extracellular to periplasm
   Cadmium [extracellular space] ⇌ Cadmium [periplasm]

320. CD6168 Glucuronide diffusion extracellular to periplasm
   CD6168 Glucuronide [extracellular space] ⇌ CD6168 Glucuronide [periplasm]

321. Glucuronate transport in via proton symport CD6168 Glucuronide, periplasmatic
   CD6168 Glucuronide [periplasm] + proton [periplasm] → CD6168 Glucuronide [cytosol] + proton [cytosol]

322. beta-glucuronidase reaction product export CD6168, periplasmatic
   CD6168 [cytosol] → CD6168 [periplasm]

323. CD6168 diffusion extracellular to periplasm
   CD6168 [extracellular space] ⇌ CD6168 [periplasm]

324. cellobiose diffusion extracellular to periplasm
   cellobiose [extracellular space] ⇌ cellobiose [periplasm]

325. cellobiose transport via PEPPyr PTS, periplasmatic
   cellobiose [periplasm] + Phosphoenolpyruvate [cytosol] → 6-Phospho-beta-D-glucosyl-(1,4)-D-glucose [cytosol] + Pyruvate [cytosol]

326. L-cysteinylglycine diffusion extracellular to periplasm
   L-cysteinylglycine [extracellular space] ⇌ L-cysteinylglycine [periplasm]

327. L-cysteinylglycine transport via ABC system, periplasmatic
   ATP [cytosol] + L-cysteinylglycine [periplasm] + Water [cytosol] → ADP [cytosol] + L-cysteinylglycine [cytosol] + proton [cytosol] + hydrogenphosphate [cytosol]

328. Chloramphenicol 3-Glucuronide diffusion extracellular to periplasm
   Chloramphenicol 3-Glucuronide [extracellular space] ⇌ Chloramphenicol 3-Glucuronide [periplasm]

329. Glucuronate transport in via proton symport Chloramphenicol 3-Glucuronide, periplasmatic
   Chloramphenicol 3-Glucuronide [periplasm] + proton [periplasm] → Chloramphenicol 3-Glucuronide [cytosol] + proton [cytosol]

330. beta-glucuronidase reaction product export Chloramphenicol, periplasmatic
   Chloramphenicol [cytosol] → Chloramphenicol [periplasm]

331. Chloramphenicol diffusion extracellular to periplasm
   Chloramphenicol [extracellular space] ⇌ Chloramphenicol [periplasm]

332. Cholate diffusion extracellular to periplasm
   Cholate [extracellular space] ⇌ Cholate [periplasm]

333. Bile acid transport, cholate, periplasmatic
   Cholate [periplasm] + proton [periplasm] ⇌ Cholate [cytosol] + proton [cytosol]

334. Choline diffusion extracellular to periplasm
   Choline [extracellular space] ⇌ Choline [periplasm]

335. choline transport via proton symport, reversible, periplasmatic
   Choline [periplasm] + proton [periplasm] ⇌ Choline [cytosol] + proton [cytosol]

336. Citrate diffusion extracellular to periplasm
   Citrate [extracellular space] ⇌ Citrate [periplasm]

337. Citrate transport via succinate antiport, periplasmatic
   Citrate [periplasm] + Succinate [cytosol] ⇌ Citrate [cytosol] + Succinate [periplasm]

338. succinate transport via proton symport (2 H), periplasmatic
   2 proton [periplasm] + Succinate [periplasm] → 2 proton [cytosol] + Succinate [cytosol]

339. Succinate transport via diffusion, periplasmatic
   Succinate [cytosol] ⇌ Succinate [periplasm]

340. Succintate transport via proton symport (3 H), periplasmatic
   3 proton [periplasm] + Succinate [periplasm] → 3 proton [cytosol] + Succinate [cytosol]

341. Succinate diffusion extracellular to periplasm
   Succinate [extracellular space] ⇌ Succinate [periplasm]

342. Carboxycelecoxib Glucuronide diffusion extracellular to periplasm
   Carboxycelecoxib Glucuronide [extracellular space] ⇌ Carboxycelecoxib Glucuronide [periplasm]

343. Glucuronate transport in via proton symport Carboxycelecoxib Glucuronide, periplasmatic
   Carboxycelecoxib Glucuronide [periplasm] + proton [periplasm] → Carboxycelecoxib Glucuronide [cytosol] + proton [cytosol]

344. beta-glucuronidase reaction product export Carboxycelecoxib, periplasmatic
   Carboxycelecoxib [cytosol] → Carboxycelecoxib [periplasm]

345. Carboxycelecoxib diffusion extracellular to periplasm
   Carboxycelecoxib [extracellular space] ⇌ Carboxycelecoxib [periplasm]

346. Celecoxib Glucuronide diffusion extracellular to periplasm
   Celecoxib Glucuronide [extracellular space] ⇌ Celecoxib Glucuronide [periplasm]

347. Glucuronate transport in via proton symport Celecoxib Glucuronide, periplasmatic
   Celecoxib Glucuronide [periplasm] + proton [periplasm] → Celecoxib Glucuronide [cytosol] + proton [cytosol]

348. beta-glucuronidase reaction product export Celecoxib, periplasmatic
   Celecoxib [cytosol] → Celecoxib [periplasm]

349. Celecoxib diffusion extracellular to periplasm
   Celecoxib [extracellular space] ⇌ Celecoxib [periplasm]

350. beta-glucuronidase reaction product export Clopidogrel Carboxylic Acid, periplasmatic
   Clopidogrel Carboxylic Acid [cytosol] → Clopidogrel Carboxylic Acid [periplasm]

351. Clopidogrel Carboxylic Acid diffusion extracellular to periplasm
   Clopidogrel Carboxylic Acid [extracellular space] ⇌ Clopidogrel Carboxylic Acid [periplasm]

352. Clopidogrel Acyl-Beta-D-Glucuronide diffusion extracellular to periplasm
   Clopidogrel Acyl-Beta-D-Glucuronide [extracellular space] ⇌ Clopidogrel Acyl-Beta-D-Glucuronide [periplasm]

353. Glucuronate transport in via proton symport Clopidogrel Acyl-Beta-D-Glucuronide, periplasmatic
   Clopidogrel Acyl-Beta-D-Glucuronide [periplasm] + proton [periplasm] → Clopidogrel Acyl-Beta-D-Glucuronide [cytosol] + proton [cytosol]

354. Chloride diffusion extracellular to periplasm
   Chloride [extracellular space] ⇌ Chloride [periplasm]

355. Major Facilitator(MFS) TCDB:2.A.1.14.6, periplasmatic
   Chloride [periplasm] ⇌ Chloride [cytosol]

356. carbon dioxide diffusion extracellular to periplasm
   Carbon dioxide [extracellular space] ⇌ Carbon dioxide [periplasm]

357. CO2 Transporter via Diffusion, periplasmatic
   Carbon dioxide [periplasm] ⇌ Carbon dioxide [cytosol]

358. Co2+ diffusion extracellular to periplasm
   Co2+ [extracellular space] ⇌ Co2+ [periplasm]

359. cobalt transport in/out via permease (no H+), periplasmatic
   Co2+ [cytosol] ⇌ Co2+ [periplasm]

360. L-Carnitine diffusion extracellular to periplasm
   L-Carnitine [extracellular space] ⇌ L-Carnitine [periplasm]

361. Carnitine/butyrobetaine antiporter, periplasmatic
   L-Carnitine [periplasm] + gamma-butyrobetaine [cytosol] ⇌ L-Carnitine [cytosol] + gamma-butyrobetaine [periplasm]

362. gamma-butyrobetaine diffusion extracellular to periplasm
   gamma-butyrobetaine [extracellular space] ⇌ gamma-butyrobetaine [periplasm]

363. beta-glucuronidase reaction product export cerivastatin-M1, periplasmatic
   cerivastatin-M1 [cytosol] → cerivastatin-M1 [periplasm]

364. cerivastatin-M1 diffusion extracellular to periplasm
   cerivastatin-M1 [extracellular space] ⇌ cerivastatin-M1 [periplasm]

365. beta-glucuronidase reaction product export cerivastatin-M23, periplasmatic
   cerivastatin-M23 [cytosol] → cerivastatin-M23 [periplasm]

366. cerivastatin-M23 diffusion extracellular to periplasm
   cerivastatin-M23 [extracellular space] ⇌ cerivastatin-M23 [periplasm]

367. cytosine diffusion extracellular to periplasm
   cytosine [extracellular space] ⇌ cytosine [periplasm]

368. cytosine transport in via proton symport, periplasmatic
   cytosine [periplasm] + proton [periplasm] → cytosine [cytosol] + proton [cytosol]

369. crotonobetaine diffusion extracellular to periplasm
   crotonobetaine [extracellular space] ⇌ crotonobetaine [periplasm]

370. Crotonobetaine transport, periplasmatic
   crotonobetaine [cytosol] → crotonobetaine [periplasm]

371. Cu2+ diffusion extracellular to periplasm
   Cu2+ [extracellular space] ⇌ Cu2+ [periplasm]

372. Copper transport via ABC system, periplasmatic
   ATP [cytosol] + Cu2+ [periplasm] + Water [cytosol] → ADP [cytosol] + Cu2+ [cytosol] + proton [cytosol] + hydrogenphosphate [cytosol]

373. Copper export via ATPase, periplasmatic
   ATP [cytosol] + Cu2+ [cytosol] + Water [cytosol] → ADP [cytosol] + Cu2+ [periplasm] + proton [cytosol] + hydrogenphosphate [cytosol]

374. cerivastatin-M1-glucuronide diffusion extracellular to periplasm
   cerivastatin-M1-glucuronide [extracellular space] ⇌ cerivastatin-M1-glucuronide [periplasm]

375. Glucuronate transport in via proton symport cerivastatin-M1-glucuronide, periplasmatic
   cerivastatin-M1-glucuronide [periplasm] + proton [periplasm] → cerivastatin-M1-glucuronide [cytosol] + proton [cytosol]

376. cerivastatin-M23-glucuronide diffusion extracellular to periplasm
   cerivastatin-M23-glucuronide [extracellular space] ⇌ cerivastatin-M23-glucuronide [periplasm]

377. Glucuronate transport in via proton symport cerivastatin-M23-glucuronide, periplasmatic
   cerivastatin-M23-glucuronide [periplasm] + proton [periplasm] → cerivastatin-M23-glucuronide [cytosol] + proton [cytosol]

378. Cytidine diffusion extracellular to periplasm
   Cytidine [extracellular space] ⇌ Cytidine [periplasm]

379. Cytidine Transport in via Proton Symport, Reversible, periplasmatic
   Cytidine [periplasm] + proton [periplasm] ⇌ Cytidine [cytosol] + proton [cytosol]

380. Deaminated Amiodarone Glucuronide (M14) diffusion extracellular to periplasm
   Deaminated Amiodarone Glucuronide (M14) [extracellular space] ⇌ Deaminated Amiodarone Glucuronide (M14) [periplasm]

381. Glucuronate transport in via proton symport Deaminated Amiodarone Glucuronide (M14), periplasmatic
   Deaminated Amiodarone Glucuronide (M14) [periplasm] + proton [periplasm] → Deaminated Amiodarone Glucuronide (M14) [cytosol] + proton [cytosol]

382. beta-glucuronidase reaction product export Deaminated Amiodarone (M5), periplasmatic
   Deaminated Amiodarone (M5) [cytosol] → Deaminated Amiodarone (M5) [periplasm]

383. Deaminated Amiodarone (M5) diffusion extracellular to periplasm
   Deaminated Amiodarone (M5) [extracellular space] ⇌ Deaminated Amiodarone (M5) [periplasm]

384. 2-deoxyadenosine diffusion extracellular to periplasm
   2-deoxyadenosine [extracellular space] ⇌ 2-deoxyadenosine [periplasm]

385. deoxyadenosine transport in via proton symport reversible, periplasmatic
   2-deoxyadenosine [periplasm] + proton [periplasm] ⇌ 2-deoxyadenosine [cytosol] + proton [cytosol]

386. Diclofenac Acyl Glucuronide diffusion extracellular to periplasm
   Diclofenac Acyl Glucuronide [extracellular space] ⇌ Diclofenac Acyl Glucuronide [periplasm]

387. Glucuronate transport in via proton symport Diclofenac Acyl Glucuronide, periplasmatic
   Diclofenac Acyl Glucuronide [periplasm] + proton [periplasm] → Diclofenac Acyl Glucuronide [cytosol] + proton [cytosol]

388. beta-glucuronidase reaction product export Diclofenac, periplasmatic
   Diclofenac [cytosol] → Diclofenac [periplasm]

389. Diclofenac diffusion extracellular to periplasm
   Diclofenac [extracellular space] ⇌ Diclofenac [periplasm]

390. deoxycholic acid diffusion extracellular to periplasm
   deoxycholic acid [extracellular space] ⇌ deoxycholic acid [periplasm]

391. Deoxycytidine diffusion extracellular to periplasm
   Deoxycytidine [extracellular space] ⇌ Deoxycytidine [periplasm]

392. deoxycytidine transport in via proton symport reversible, periplasmatic
   Deoxycytidine [periplasm] + proton [periplasm] ⇌ Deoxycytidine [cytosol] + proton [cytosol]

393. Di-N-Desethylamiodarone Glucuronide Conjugate (DDEA_Glc)  diffusion extracellular to periplasm
   Di-N-Desethylamiodarone Glucuronide Conjugate (DDEA_Glc) [extracellular space] ⇌ Di-N-Desethylamiodarone Glucuronide Conjugate (DDEA_Glc) [periplasm]

394. Glucuronate transport in via proton symport Di-N-Desethylamiodarone Glucuronide Conjugate (DDEA_Glc), periplasmatic
   Di-N-Desethylamiodarone Glucuronide Conjugate (DDEA_Glc) [periplasm] + proton [periplasm] → Di-N-Desethylamiodarone Glucuronide Conjugate (DDEA_Glc) [cytosol] + proton [cytosol]

395. beta-glucuronidase reaction product export Di-N-Desethylamiodarone (DDEA), periplasmatic
   Di-N-Desethylamiodarone (DDEA) [cytosol] → Di-N-Desethylamiodarone (DDEA) [periplasm]

396. Di-N-Desethylamiodarone (DDEA)  diffusion extracellular to periplasm
   Di-N-Desethylamiodarone (DDEA) [extracellular space] ⇌ Di-N-Desethylamiodarone (DDEA) [periplasm]

397. Desmethylastemozole Glucuronide diffusion extracellular to periplasm
   Desmethylastemozole Glucuronide [extracellular space] ⇌ Desmethylastemozole Glucuronide [periplasm]

398. Glucuronate transport in via proton symport Desmethylastemozole Glucuronide, periplasmatic
   Desmethylastemozole Glucuronide [periplasm] + proton [periplasm] → Desmethylastemozole Glucuronide [cytosol] + proton [cytosol]

399. beta-glucuronidase reaction product export Desmethylastemizole, periplasmatic
   Desmethylastemizole [cytosol] → Desmethylastemizole [periplasm]

400. Desmethylastemizole diffusion extracellular to periplasm
   Desmethylastemizole [extracellular space] ⇌ Desmethylastemizole [periplasm]

401. Gemcitabine diffusion extracellular to periplasm
   Gemcitabine [extracellular space] ⇌ Gemcitabine [periplasm]

402. Cytidine Deaminase (Gemcitabine), periplasmatic
   Gemcitabine + Water + proton → 2,2-Difluorodeoxyuridine + Ammonium  (periplasm)

403. 2,2-Difluorodeoxyuridine diffusion extracellular to periplasm
   2,2-Difluorodeoxyuridine [extracellular space] ⇌ 2,2-Difluorodeoxyuridine [periplasm]

404. glycochenodeoxycholate diffusion extracellular to periplasm
   glycochenodeoxycholate [extracellular space] ⇌ glycochenodeoxycholate [periplasm]

405. Deoxyguanosine diffusion extracellular to periplasm
   Deoxyguanosine [extracellular space] ⇌ Deoxyguanosine [periplasm]

406. deoxyguanosine transport in via proton symport, periplasmatic
   Deoxyguanosine [periplasm] + proton [periplasm] → Deoxyguanosine [cytosol] + proton [cytosol]

407. 5,6-Dihydro-5-fluorouracil diffusion extracellular to periplasm
   5,6-Dihydro-5-fluorouracil [extracellular space] ⇌ 5,6-Dihydro-5-fluorouracil [periplasm]

408. 5,6-Dihydro 5-Fluoro Uracil Transport via Faciliated Diffusion, periplasmatic
   5,6-Dihydro-5-fluorouracil [periplasm] ⇌ 5,6-Dihydro-5-fluorouracil [cytosol]

409. Digoxin 16-Glucuronide diffusion extracellular to periplasm
   Digoxin 16-Glucuronide [extracellular space] ⇌ Digoxin 16-Glucuronide [periplasm]

410. Glucuronate transport in via proton symport Digoxin 16-Glucuronide, periplasmatic
   Digoxin 16-Glucuronide [periplasm] + proton [periplasm] → Digoxin 16-Glucuronide [cytosol] + proton [cytosol]

411. beta-glucuronidase reaction product export Digoxin, periplasmatic
   Digoxin [cytosol] → Digoxin [periplasm]

412. Digoxin diffusion extracellular to periplasm
   Digoxin [extracellular space] ⇌ Digoxin [periplasm]

413. Deoxyinosine diffusion extracellular to periplasm
   Deoxyinosine [extracellular space] ⇌ Deoxyinosine [periplasm]

414. deoxyinosine transport in via proton symport, periplasmatic
   Deoxyinosine [periplasm] + proton [periplasm] → Deoxyinosine [cytosol] + proton [cytosol]

415. Deleobuvir Glucuronide diffusion extracellular to periplasm
   Deleobuvir Glucuronide [extracellular space] ⇌ Deleobuvir Glucuronide [periplasm]

416. Glucuronate transport in via proton symport Deleobuvir Glucuronide, periplasmatic
   Deleobuvir Glucuronide [periplasm] + proton [periplasm] → Deleobuvir Glucuronide [cytosol] + proton [cytosol]

417. beta-glucuronidase reaction product export Deleobuvir, periplasmatic
   Deleobuvir [cytosol] → Deleobuvir [periplasm]

418. Deleobuvir diffusion extracellular to periplasm
   Deleobuvir [extracellular space] ⇌ Deleobuvir [periplasm]

419. Dimethylamine diffusion extracellular to periplasm
   Dimethylamine [extracellular space] ⇌ Dimethylamine [periplasm]

420. Dimethylamine transport via proton symport, reversible, periplasmatic
   Dimethylamine [periplasm] + proton [periplasm] ⇌ Dimethylamine [cytosol] + proton [cytosol]

421. Dimethyl sulfoxide diffusion extracellular to periplasm
   Dimethyl sulfoxide [extracellular space] ⇌ Dimethyl sulfoxide [periplasm]

422. Dimethyl sulfide diffusion extracellular to periplasm
   Dimethyl sulfide [extracellular space] ⇌ Dimethyl sulfide [periplasm]

423. beta-glucuronidase reaction product export 5-O-Desmethyl Donepezil, periplasmatic
   5-O-Desmethyl Donepezil [cytosol] → 5-O-Desmethyl Donepezil [periplasm]

424. 5-O-Desmethyl Donepezil diffusion extracellular to periplasm
   5-O-Desmethyl Donepezil [extracellular space] ⇌ 5-O-Desmethyl Donepezil [periplasm]

425. beta-glucuronidase reaction product export 6-O-Desmethyldonepezil, periplasmatic
   6-O-Desmethyldonepezil [cytosol] → 6-O-Desmethyldonepezil [periplasm]

426. 6-O-Desmethyldonepezil diffusion extracellular to periplasm
   6-O-Desmethyldonepezil [extracellular space] ⇌ 6-O-Desmethyldonepezil [periplasm]

427. Donepezil Metabolite M11 diffusion extracellular to periplasm
   Donepezil Metabolite M11 [extracellular space] ⇌ Donepezil Metabolite M11 [periplasm]

428. Glucuronate transport in via proton symport Donepezil Metabolite M11, periplasmatic
   Donepezil Metabolite M11 [periplasm] + proton [periplasm] → Donepezil Metabolite M11 [cytosol] + proton [cytosol]

429. Donepezil Metabolite M12 diffusion extracellular to periplasm
   Donepezil Metabolite M12 [extracellular space] ⇌ Donepezil Metabolite M12 [periplasm]

430. Glucuronate transport in via proton symport Donepezil Metabolite M12, periplasmatic
   Donepezil Metabolite M12 [periplasm] + proton [periplasm] → Donepezil Metabolite M12 [cytosol] + proton [cytosol]

431. Donepezil Metabolite M13 diffusion extracellular to periplasm
   Donepezil Metabolite M13 [extracellular space] ⇌ Donepezil Metabolite M13 [periplasm]

432. Glucuronate transport in via proton symport Donepezil Metabolite M13, periplasmatic
   Donepezil Metabolite M13 [periplasm] + proton [periplasm] → Donepezil Metabolite M13 [cytosol] + proton [cytosol]

433. Donepezil Metabolite M14 diffusion extracellular to periplasm
   Donepezil Metabolite M14 [extracellular space] ⇌ Donepezil Metabolite M14 [periplasm]

434. Glucuronate transport in via proton symport Donepezil Metabolite M14, periplasmatic
   Donepezil Metabolite M14 [periplasm] + proton [periplasm] → Donepezil Metabolite M14 [cytosol] + proton [cytosol]

435. beta-glucuronidase reaction product export Donepezil Metabolite M9, periplasmatic
   Donepezil Metabolite M9 [cytosol] → Donepezil Metabolite M9 [periplasm]

436. Donepezil Metabolite M9 diffusion extracellular to periplasm
   Donepezil Metabolite M9 [extracellular space] ⇌ Donepezil Metabolite M9 [periplasm]

437. Etravarine Dihydroxylated Glucuronide diffusion extracellular to periplasm
   Etravarine Dihydroxylated Glucuronide [extracellular space] ⇌ Etravarine Dihydroxylated Glucuronide [periplasm]

438. Glucuronate transport in via proton symport Etravarine Dihydroxylated Glucuronide, periplasmatic
   Etravarine Dihydroxylated Glucuronide [periplasm] + proton [periplasm] → Etravarine Dihydroxylated Glucuronide [cytosol] + proton [cytosol]

439. beta-glucuronidase reaction product export Etravarine Dihydroxylated (M4  M5  M6), periplasmatic
   Etravarine Dihydroxylated (M4, M5, M6) [cytosol] → Etravarine Dihydroxylated (M4, M5, M6) [periplasm]

440. Etravarine Dihydroxylated (M4, M5, M6) diffusion extracellular to periplasm
   Etravarine Dihydroxylated (M4, M5, M6) [extracellular space] ⇌ Etravarine Dihydroxylated (M4, M5, M6) [periplasm]

441. Dihydroxyvoriconazole Glucuronide diffusion extracellular to periplasm
   Dihydroxyvoriconazole Glucuronide [extracellular space] ⇌ Dihydroxyvoriconazole Glucuronide [periplasm]

442. Glucuronate transport in via proton symport Dihydroxyvoriconazole Glucuronide, periplasmatic
   Dihydroxyvoriconazole Glucuronide [periplasm] + proton [periplasm] → Dihydroxyvoriconazole Glucuronide [cytosol] + proton [cytosol]

443. beta-glucuronidase reaction product export Dihydroxyvoriconazole, periplasmatic
   Dihydroxyvoriconazole [cytosol] → Dihydroxyvoriconazole [periplasm]

444. Dihydroxyvoriconazole diffusion extracellular to periplasm
   Dihydroxyvoriconazole [extracellular space] ⇌ Dihydroxyvoriconazole [periplasm]

445. 2-deoxy-D-ribose diffusion extracellular to periplasm
   2-deoxy-D-ribose [extracellular space] ⇌ 2-deoxy-D-ribose [periplasm]

446. Deoxyribose transport via ABC system, periplasmatic
   ATP [cytosol] + 2-deoxy-D-ribose [periplasm] + Water [cytosol] → ADP [cytosol] + 2-deoxy-D-ribose [cytosol] + proton [cytosol] + hydrogenphosphate [cytosol]

447. Deoxyuridine diffusion extracellular to periplasm
   Deoxyuridine [extracellular space] ⇌ Deoxyuridine [periplasm]

Subsystem: Transport, periplasmatic